# D-Amino acid metabolism - Chlamydia trachomatis L2/25667R
KEGG pathway ctrr00470
Organism: Chlamydia trachomatis L2/25667R (Prokaryotes > Bacteria > Chlamydiota > Chlamydia)
Derived from the reference map by orthology, which does not show that the pathway is active here.
Only part of this genome's gene assignments is listed here.
Class: Metabolism > Metabolism of other amino acids

Reactions:
- D-Alanine => D-Alanyl-D-alanine. ATP + 2 D-Alanine <=> ADP + Orthophosphate + D-Alanyl-D-alanine (R01150, EC 6.3.2.4). Catalysed by D-alanine-D-alanine ligase: L225667R_00812.
- D-Glutamate => UDP-N-acetylmuramoyl-L-alanyl-D-glutamate. ATP + UDP-N-acetylmuramoyl-L-alanine + D-Glutamate <=> ADP + Orthophosphate + UDP-N-acetylmuramoyl-L-alanyl-D-glutamate (R02783, EC 6.3.2.9). Catalysed by UDP-N-acetylmuramoylalanine--D-glutamate ligase: L225667R_00808.
- LL-2,6-Diaminoheptanedioate <=> meso-2,6-Diaminoheptanedioate (R02735, EC 5.1.1.7). Catalysed by diaminopimelate epimerase: L225667R_00451.
